One subsystem of AGORA2 Clostridium butyricum DSM 10702, a genome-scale metabolic model of Clostridium butyricum DSM 10702, version 2.01: 14 reactions and 20 genes.

- 5-amino-1-(5-phospho-D-ribosyl)imidazole + H2O → 4-Amino-5-hydroxymethyl-2-methylpyrimidine + glycolaldehyde + 0.5 O2 + phosphate in the cytosol. 4-amino-5-hydroxymethyl-2-methylpyrimidine synthetase, no gene assigned. MetaNetX MNXR80464.
- 4-Amino-5-hydroxymethyl-2-methylpyrimidine + ATP → 4-Amino-2-methyl-5-phosphomethylpyrimidine + ADP + H+ in the cytosol. hydroxymethylpyrimidine kinase (ATP) (EC 2.7.1.49), encoded by g.31994.CDS.3098. MetaNetX MNXR2985.
- 4-Amino-2-methyl-5-phosphomethylpyrimidine + ATP → 2-Methyl-4-amino-5-hydroxymethylpyrimidine diphosphate + ADP in the cytosol. phosphomethylpyrimidine kinase (EC 2.7.4.7), encoded by 1316931.3.3508_18.peg. MetaNetX MNXR69768.
- 2-Methyl-4-amino-5-hydroxymethylpyrimidine diphosphate + 4-Methyl-5-(2-phosphoethyl)-thiazole + H+ → Diphosphate + Thiamin monophosphate in the cytosol. thiamine-phosphate diphosphorylase (EC 2.5.1.3), encoded by g.31994.CDS.2478 or g.31994.CDS.3517. MetaNetX MNXR55960.
- ATP + Thiamin monophosphate → ADP + Thiamine diphosphate in the cytosol. thiamine-phosphate kinase (EC 2.7.4.16), encoded by g.31994.CDS.2573.
- 2-Methyl-4-amino-5-hydroxymethylpyrimidine diphosphate + 4-Methyl-5-[2-(phosphonooxy)ethyl]-1,3-thiazole-2-carboxylate + 2 H+ ⇌ CO2 + Diphosphate + Thiamin monophosphate in the cytosol. Thiamine-phosphate diphosphorylase, encoded by 1316931.3.2600_5.peg or 1316931.3.3505_5.peg.
- 5-amino-1-(5-phospho-D-ribosyl)imidazole + S-Adenosyl-L-methionine → 4-Amino-2-methyl-5-phosphomethylpyrimidine + carbon monoxide + 5-Deoxyadenosine + Formate + 2 H+ + L-methionine in the cytosol. 4-amino-2-methyl-5-phosphomethylpyrimidine synthetase, encoded by 1316931.3.3507_16.peg.
- Adenylyl-[ThiS protein] + S-sulfanylcysteine-[IscS protein] + NADPH ⇌ AMP + HS-[IscS protein] + NADP+ + Thiocarboxy-[ThiS protein] in the cytosol. tRNA uracil 4-sulfurtransferase, encoded by 1316931.3.1499_21.peg.
- 1-deoxy-D-xylulose 5-phosphate + Iminoglycine + Thiocarboxy-[ThiS protein] ⇌ 2-[(2R,5Z)-2-Carboxy-4-methylthiazol-5(2H)-ylidene]ethyl phosphate + 2 H2O + H+ + [ThiS protein] in the cytosol. Thiazole synthase, encoded by 1316931.3.2602.peg.
- ATP + L-cysteine + 1-deoxy-D-xylulose 5-phosphate + L-tyrosine → 4-Hydroxy-benzyl alcohol + 4-Methyl-5-(2-phosphoethyl)-thiazole + L-alanine + AMP + CO2 + H2O + H+ + Diphosphate in the cytosol. thiazole phosphate synthesis, encoded by g.31994.CDS.2284 and g.31994.CDS.2094 and (g.31994.CDS.1729 or g.31994.CDS.519 or g.31994.CDS.1628 or g.31994.CDS.3688) and unknown genes and g.31994.CDS.2445. MetaNetX MNXR69971.
- ATP + Thiamin → AMP + H+ + Thiamine diphosphate in the cytosol. Thiamin Pyrophosphokinase (Ec 2.7.6.2), encoded by g.31994.CDS.1523. KEGG R00619; MetaNetX MNXR104886.
- ATP + Thiamin → ADP + H+ + Thiamin monophosphate in the cytosol. thiamine kinase (EC 2.7.1.89), no gene assigned.
- H2O + Thiamin → 4-Amino-5-hydroxymethyl-2-methylpyrimidine + 4-Methyl-5-(2-hydroxyethyl)-thiazole + H+ in the cytosol. thiaminase (EC 3.5.99.2), encoded by g.31994.CDS.2656. MetaNetX MNXR5106.
- 4-Methyl-5-(2-hydroxyethyl)-thiazole + ATP → 4-Methyl-5-(2-phosphoethyl)-thiazole + ADP + H+ in the cytosol. hydroxyethylthiazole kinase (EC 2.7.1.50), encoded by g.31994.CDS.3629. MetaNetX MNXR2946.

Subsystem: Thiamine metabolism